A KEGG organism pathway
Organism: Brevundimonas sp. MF30-B (Prokaryotes > Bacteria > Alphaproteobacteria > Brevundimonas)
The steps and any description are KEGG's general ones. This genome's genes are matched to them by orthology.
Only part of this genome's gene assignments is listed here.

Reaction sequence 1:
1. Pyruvate + Thiamin diphosphate => 2-(alpha-Hydroxyethyl)thiamine diphosphate. Pyruvate + Thiamin diphosphate <=> 2-(alpha-Hydroxyethyl)thiamine diphosphate + CO2 (R00014, EC 1.2.4.1). Catalysed by pyruvate dehydrogenase E1 component subunit alpha: pdhA (E4M01_09140); pyruvate dehydrogenase E1 component subunit beta: E4M01_09135.
2. 2-(alpha-Hydroxyethyl)thiamine diphosphate + Enzyme N6-(lipoyl)lysine <=> [Dihydrolipoyllysine-residue acetyltransferase] S-acetyldihydrolipoyllysine + Thiamin diphosphate (R03270, EC 1.2.4.1). Catalysed by pyruvate dehydrogenase E1 component subunit alpha: pdhA; pyruvate dehydrogenase E1 component subunit beta: E4M01_09135.
3. [Dihydrolipoyllysine-residue acetyltransferase] S-acetyldihydrolipoyllysine => Acetyl-CoA + Enzyme N6-(dihydrolipoyl)lysine. Acetyl-CoA + Enzyme N6-(dihydrolipoyl)lysine <=> CoA + [Dihydrolipoyllysine-residue acetyltransferase] S-acetyldihydrolipoyllysine (R02569, EC 2.3.1.12). Catalysed by pyruvate dehydrogenase E2 component (dihydrolipoyllysine-residue acetyltransferase): E4M01_09125.
- Alternative to steps 1-3: Pyruvate => Acetyl-CoA. Pyruvate + CoA + NAD+ <=> Acetyl-CoA + CO2 + NADH + H+ (R00209, EC 1.2.1.104). Catalysed by pyruvate dehydrogenase E1 component subunit alpha: pdhA; pyruvate dehydrogenase E1 component subunit beta: E4M01_09135; dihydrolipoyl dehydrogenase: lpdA (E4M01_00020), lpdA (E4M01_00615), lpdA (E4M01_09120); pyruvate dehydrogenase E2 component (dihydrolipoyllysine-residue acetyltransferase): E4M01_09125.
4. Enzyme N6-(dihydrolipoyl)lysine <=> Enzyme N6-(lipoyl)lysine. Enzyme N6-(dihydrolipoyl)lysine + NAD+ <=> Enzyme N6-(lipoyl)lysine + NADH + H+ (R07618, EC 1.8.1.4). Catalysed by dihydrolipoyl dehydrogenase: lpdA.

Reaction sequence 2:
1. Octanoyl-[acp] => [Lipoyl-carrier protein E2]-N6-octanoyl-L-lysine. Octanoyl-[acp] + Lipoyl-carrier protein E2 <=> [Lipoyl-carrier protein E2]-N6-octanoyl-L-lysine + Acyl-carrier protein (R12427, EC 2.3.1.181). Catalysed by lipoyl(octanoyl) transferase: lipB (E4M01_07525).
2. [Lipoyl-carrier protein E2]-N6-octanoyl-L-lysine => Enzyme N6-(dihydrolipoyl)lysine. [Lipoyl-carrier protein E2]-N6-octanoyl-L-lysine + [Fe-S] cluster scaffold protein carrying a [4Fe-4S]2+ cluster + 2 S-Adenosyl-L-methionine + 2 Reduced [2Fe-2S] ferredoxin + 8 H+ <=> Enzyme N6-(dihydrolipoyl)lysine + [Fe-S] cluster scaffold protein + 2 Hydrogen sulfide + 4 Fe2+ + 2 L-Methionine + 2 5'-Deoxyadenosine + 2 Oxidized [2Fe-2S] ferredoxin (R12423, EC 2.8.1.8). Catalysed by lipoyl synthase: lipA (E4M01_09190).
3. From the substrate of step 1: Octanoyl-[acp] => [Glycine cleavage system H]-N6-octanoyl-L-lysine. Octanoyl-[acp] + Glycine cleavage system H <=> [Glycine cleavage system H]-N6-octanoyl-L-lysine + Acyl-carrier protein (R12428, EC 2.3.1.181). Catalysed by lipoyl(octanoyl) transferase: lipB.
4. [Glycine cleavage system H]-N6-octanoyl-L-lysine => Dihydrolipoylprotein. [Glycine cleavage system H]-N6-octanoyl-L-lysine + [Fe-S] cluster scaffold protein carrying a [4Fe-4S]2+ cluster + 2 S-Adenosyl-L-methionine + 2 Reduced [2Fe-2S] ferredoxin + 8 H+ <=> Dihydrolipoylprotein + [Fe-S] cluster scaffold protein + 2 Hydrogen sulfide + 4 Fe2+ + 2 L-Methionine + 2 5'-Deoxyadenosine + 2 Oxidized [2Fe-2S] ferredoxin (R12424, EC 2.8.1.8). Catalysed by lipoyl synthase: lipA.

Reaction sequence 3:
1. Glycine + Lipoylprotein <=> [Protein]-S8-aminomethyldihydrolipoyllysine + CO2 (R03425, EC 1.4.4.2). Catalysed by glycine cleavage system P protein (glycine dehydrogenase) subunit 1: E4M01_12815; glycine cleavage system P protein (glycine dehydrogenase) subunit 2: E4M01_12820.
2. [Protein]-S8-aminomethyldihydrolipoyllysine + Tetrahydrofolate <=> Dihydrolipoylprotein + 5,10-Methylenetetrahydrofolate + Ammonia (R04125, EC 2.1.2.10). Catalysed by glycine cleavage system T protein (aminomethyltransferase): gcvT (E4M01_12800).
3. Dihydrolipoylprotein <=> Lipoylprotein. Dihydrolipoylprotein + NAD+ <=> Lipoylprotein + NADH + H+ (R03815, EC 1.8.1.4). Catalysed by dihydrolipoyl dehydrogenase: lpdA.
4. From the substrate of step 2: Glycine + Tetrahydrofolate => Ammonia + 5,10-Methylenetetrahydrofolate. Glycine + Tetrahydrofolate + NAD+ <=> 5,10-Methylenetetrahydrofolate + Ammonia + CO2 + NADH + H+ (R01221, EC 1.4.1.27). Catalysed by glycine cleavage system P protein (glycine dehydrogenase) subunit 1: E4M01_12815; glycine cleavage system P protein (glycine dehydrogenase) subunit 2: E4M01_12820; dihydrolipoyl dehydrogenase: lpdA; glycine cleavage system T protein (aminomethyltransferase): gcvT; glycine cleavage system H protein: gcvH (E4M01_12805).

Further reactions:
- Links Enzyme N6-(dihydrolipoyl)lysine + 2-Methylpropanoyl-CoA and [Dihydrolipoyllysine-residue (2-methylpropanoyl)transferase] S-(2-methylpropanoyl)dihydrolipoyllysine. 2-Methylpropanoyl-CoA + Enzyme N6-(dihydrolipoyl)lysine <=> CoA + [Dihydrolipoyllysine-residue (2-methylpropanoyl)transferase] S-(2-methylpropanoyl)dihydrolipoyllysine (R02662, EC 2.3.1.168). Catalysed by 2-oxoisovalerate dehydrogenase E2 component (dihydrolipoyl transacylase): E4M01_00625.
- Links Enzyme N6-(dihydrolipoyl)lysine + (S)-2-Methylbutanoyl-CoA and [Dihydrolipoyllysine-residue (2-methylpropanoyl)transferase] S-(2-methylbutanoyl)dihydrolipoyllysine. (S)-2-Methylbutanoyl-CoA + Enzyme N6-(dihydrolipoyl)lysine <=> CoA + [Dihydrolipoyllysine-residue (2-methylpropanoyl)transferase] S-(2-methylbutanoyl)dihydrolipoyllysine (R03174, EC 2.3.1.168). Catalysed by 2-oxoisovalerate dehydrogenase E2 component (dihydrolipoyl transacylase): E4M01_00625.
- Links Enzyme N6-(dihydrolipoyl)lysine + 3-Methylbutanoyl-CoA and [Dihydrolipoyllysine-residue (2-methylpropanoyl)transferase] S-(3-methylbutanoyl)dihydrolipoyllysine. 3-Methylbutanoyl-CoA + Enzyme N6-(dihydrolipoyl)lysine <=> CoA + [Dihydrolipoyllysine-residue (2-methylpropanoyl)transferase] S-(3-methylbutanoyl)dihydrolipoyllysine (R04097, EC 2.3.1.168). Catalysed by 2-oxoisovalerate dehydrogenase E2 component (dihydrolipoyl transacylase): E4M01_00625.
- 2-Oxoglutarate + Thiamin diphosphate => 3-Carboxy-1-hydroxypropyl-ThPP. 2-Oxoglutarate + Thiamin diphosphate <=> 3-Carboxy-1-hydroxypropyl-ThPP + CO2 (R00621, EC 1.2.4.2). Catalysed by 2-oxoglutarate dehydrogenase E1 component: E4M01_04300.
- 3-Carboxy-1-hydroxypropyl-ThPP + Enzyme N6-(lipoyl)lysine <=> [Dihydrolipoyllysine-residue succinyltransferase] S-succinyldihydrolipoyllysine + Thiamin diphosphate (R03316, EC 1.2.4.2). Catalysed by 2-oxoglutarate dehydrogenase E1 component: E4M01_04300.
- Links Thiamin diphosphate + 3-Methyl-2-oxobutanoic acid and 2-Methyl-1-hydroxypropyl-ThPP. 3-Methyl-2-oxobutanoic acid + Thiamin diphosphate <=> 2-Methyl-1-hydroxypropyl-ThPP + CO2 (R07599, EC 1.2.4.4). Catalysed by 2-oxoisovalerate dehydrogenase E1 component subunit alpha: E4M01_00635; 2-oxoisovalerate dehydrogenase E1 component subunit beta: E4M01_00630.
- Links 2-Methyl-1-hydroxypropyl-ThPP + Enzyme N6-(lipoyl)lysine and Thiamin diphosphate + [Dihydrolipoyllysine-residue (2-methylpropanoyl)transferase] S-(2-methylpropanoyl)dihydrolipoyllysine. 2-Methyl-1-hydroxypropyl-ThPP + Enzyme N6-(lipoyl)lysine <=> [Dihydrolipoyllysine-residue (2-methylpropanoyl)transferase] S-(2-methylpropanoyl)dihydrolipoyllysine + Thiamin diphosphate (R07600, EC 1.2.4.4). Catalysed by 2-oxoisovalerate dehydrogenase E1 component subunit alpha: E4M01_00635; 2-oxoisovalerate dehydrogenase E1 component subunit beta: E4M01_00630.
- Links Thiamin diphosphate + 4-Methyl-2-oxopentanoate and 3-Methyl-1-hydroxybutyl-ThPP. 4-Methyl-2-oxopentanoate + Thiamin diphosphate <=> 3-Methyl-1-hydroxybutyl-ThPP + CO2 (R07601, EC 1.2.4.4). Catalysed by 2-oxoisovalerate dehydrogenase E1 component subunit alpha: E4M01_00635; 2-oxoisovalerate dehydrogenase E1 component subunit beta: E4M01_00630.
- Links 3-Methyl-1-hydroxybutyl-ThPP + Enzyme N6-(lipoyl)lysine and Thiamin diphosphate + [Dihydrolipoyllysine-residue (2-methylpropanoyl)transferase] S-(3-methylbutanoyl)dihydrolipoyllysine. 3-Methyl-1-hydroxybutyl-ThPP + Enzyme N6-(lipoyl)lysine <=> [Dihydrolipoyllysine-residue (2-methylpropanoyl)transferase] S-(3-methylbutanoyl)dihydrolipoyllysine + Thiamin diphosphate (R07602, EC 1.2.4.4). Catalysed by 2-oxoisovalerate dehydrogenase E1 component subunit alpha: E4M01_00635; 2-oxoisovalerate dehydrogenase E1 component subunit beta: E4M01_00630.
- Links Thiamin diphosphate + (S)-3-Methyl-2-oxopentanoic acid and 2-Methyl-1-hydroxybutyl-ThPP. (S)-3-Methyl-2-oxopentanoic acid + Thiamin diphosphate <=> 2-Methyl-1-hydroxybutyl-ThPP + CO2 (R07603, EC 1.2.4.4). Catalysed by 2-oxoisovalerate dehydrogenase E1 component subunit alpha: E4M01_00635; 2-oxoisovalerate dehydrogenase E1 component subunit beta: E4M01_00630.
- Links 2-Methyl-1-hydroxybutyl-ThPP + Enzyme N6-(lipoyl)lysine and Thiamin diphosphate + [Dihydrolipoyllysine-residue (2-methylpropanoyl)transferase] S-(2-methylbutanoyl)dihydrolipoyllysine. 2-Methyl-1-hydroxybutyl-ThPP + Enzyme N6-(lipoyl)lysine <=> [Dihydrolipoyllysine-residue (2-methylpropanoyl)transferase] S-(2-methylbutanoyl)dihydrolipoyllysine + Thiamin diphosphate (R07604, EC 1.2.4.4). Catalysed by 2-oxoisovalerate dehydrogenase E1 component subunit alpha: E4M01_00635; 2-oxoisovalerate dehydrogenase E1 component subunit beta: E4M01_00630.
- [Dihydrolipoyllysine-residue succinyltransferase] S-glutaryldihydrolipoyllysine => Enzyme N6-(dihydrolipoyl)lysine + Glutaryl-CoA. Glutaryl-CoA + Enzyme N6-(dihydrolipoyl)lysine <=> CoA + [Dihydrolipoyllysine-residue succinyltransferase] S-glutaryldihydrolipoyllysine (R02571, EC 2.3.1.61). Catalysed by 2-oxoglutarate dehydrogenase E2 component (dihydrolipoamide succinyltransferase): odhB (E4M01_04305).
- [Dihydrolipoyllysine-residue succinyltransferase] S-succinyldihydrolipoyllysine => Succinyl-CoA + Enzyme N6-(dihydrolipoyl)lysine. Succinyl-CoA + Enzyme N6-(dihydrolipoyl)lysine <=> CoA + [Dihydrolipoyllysine-residue succinyltransferase] S-succinyldihydrolipoyllysine (R02570, EC 2.3.1.61). Catalysed by 2-oxoglutarate dehydrogenase E2 component (dihydrolipoamide succinyltransferase): odhB.

This pathway is Lipoic acid metabolism - Brevundimonas sp. MF30-B.
KEGG pathway brf00785
Class: Metabolism > Metabolism of cofactors and vitamins

Modules complete in this genome:
- Glycine cleavage system (M00621)
- Pyruvate oxidation, pyruvate => acetyl-CoA (M00307)
- Lipoic acid biosynthesis, plants and bacteria, octanoyl-ACP => dihydrolipoyl-E2/H (M00881)
